SRR9275445.asm1 (Gibbons-Lab/2021_microbiome_course_data): Tyrosine, Tryptophan, and Phenylalanine Metabolism
Organism: an organism or community that the file does not name
22 reactions and 24 genes.
The model file names no subsystems; reactions are grouped by the subsystem or pathway that their identifiers have in BiGG, VMH, KEGG or MetaCyc, so a group may be only a fragment of its pathway.

- D-Erythrose 4-phosphate + H2O + Phosphoenolpyruvate -> 2-Dehydro-3-deoxy-D-arabino-heptonate 7-phosphate + Phosphate in the cytosol. 3-deoxy-D-arabino-heptulosonate 7-phosphate synthetase (EC 2.5.1.54), encoded by k141_63_105 or k141_63_106.
- 2-Dehydro-3-deoxy-D-arabino-heptonate 7-phosphate -> 3-Dehydroquinate + Phosphate in the cytosol. 3-dehydroquinate synthase (EC 4.2.3.4), encoded by k141_47_94.
- 3-Dehydroquinate -> 3-Dehydroshikimate + H2O in the cytosol. 3-dehydroquinate dehydratase, irreversible (EC 4.2.1.10), encoded by k141_34_11 or k141_47_94 or k141_47_95.
- 3-Dehydroshikimate + H+ + Nicotinamide adenine dinucleotide phosphate - reduced <-> Nicotinamide adenine dinucleotide phosphate + Shikimate in the cytosol. Shikimate dehydrogenase (EC 1.1.1.25, 1.1.1.282), encoded by k141_10_56 or k141_47_94.
- ATP + Shikimate -> ADP + H+ + Shikimate 5-phosphate in the cytosol. Shikimate kinase (EC 2.7.1.71), encoded by k141_47_94.
- Phosphoenolpyruvate + Shikimate 5-phosphate <-> 5-O-(1-Carboxyvinyl)-3-phosphoshikimate + Phosphate in the cytosol. 3-phosphoshikimate 1-carboxyvinyltransferase (EC 2.5.1.19), encoded by k141_47_94 or k141_48_35.
- 5-O-(1-Carboxyvinyl)-3-phosphoshikimate -> Chorismate + Phosphate in the cytosol. Chorismate synthase (EC 4.2.3.5), encoded by k141_47_93.
- Chorismate + L-Glutamine -> Anthranilate + L-Glutamate + H+ + Pyruvate in the cytosol. Anthranilate synthase (EC 4.1.3.27), encoded by k141_26_20 or k141_7_15 or (k141_11_38 and k141_7_15) or (k141_26_20 and k141_7_15).
- Anthranilate + 5-Phospho-alpha-D-ribose 1-diphosphate -> Diphosphate + N-(5-Phospho-D-ribosyl)anthranilate in the cytosol. Anthranilate phosphoribosyltransferase (EC 2.4.2.18), encoded by k141_11_38 or k141_26_20 or k141_7_15.
- N-(5-Phospho-D-ribosyl)anthranilate -> 1-(2-Carboxyphenylamino)-1-deoxy-D-ribulose 5-phosphate in the cytosol. Phosphoribosylanthranilate isomerase (irreversible) (EC 5.3.1.24), encoded by k141_42_9.
- 1-(2-Carboxyphenylamino)-1-deoxy-D-ribulose 5-phosphate + H+ -> C'-(3-Indolyl)-glycerol 3-phosphate + CO2 + H2O in the cytosol. Indole-3-glycerol-phosphate synthase (EC 4.1.1.48), encoded by k141_26_20 or k141_38_5.
- C'-(3-Indolyl)-glycerol 3-phosphate + L-Serine -> Glyceraldehyde 3-phosphate + H2O + L-Tryptophan in the cytosol. Tryptophan synthase (indoleglycerol phosphate) (EC 4.2.1.20), encoded by k141_38_5 or k141_38_6 or (k141_38_5 and k141_38_6).
- C'-(3-Indolyl)-glycerol 3-phosphate -> Glyceraldehyde 3-phosphate + Indole in the cytosol. Tryptophan synthase (indoleglycerol phosphate) (EC 4.1.2.8, 4.2.1.20), encoded by k141_38_5 or k141_38_6 or (k141_38_5 and k141_38_6).
- Indole + L-Serine -> H2O + L-Tryptophan in the cytosol. Tryptophan synthase (indole) (EC 4.2.1.122, 4.2.1.20), encoded by k141_38_5 or (k141_38_5 and k141_38_6).
- 2-Oxoglutarate + L-Phenylalanine <-> L-Glutamate + Phenylpyruvate in the cytosol. Phenylalanine transaminase (EC 2.6.1.1, 2.6.1.5, 2.6.1.57, 2.6.1.9), encoded by k141_10_48 or k141_18_20 or k141_34_48 or k141_67_150 or k141_70_21 or k141_71_5.
- 2-Oxoglutarate + L-Tyrosine <-> 3-(4-Hydroxyphenyl)pyruvate + L-Glutamate in the cytosol. Tyrosine transaminase (EC 2.6.1.1, 2.6.1.5, 2.6.1.57, 2.6.1.9), encoded by k141_10_48 or k141_18_20 or k141_34_48 or k141_70_21 or k141_71_5.
- 3-(4-Hydroxyphenyl)pyruvate + L-Glutamate -> 2-Oxoglutarate + L-Tyrosine in the cytosol. Tyrosine transaminase  irreversible (EC 2.6.1.1, 2.6.1.5, 2.6.1.57, 2.6.1.9), encoded by k141_34_48 or k141_67_150.
- Chorismate -> Prephenate in the cytosol. Chorismate mutase (EC 5.4.99.5), encoded by k141_63_23.
- Nicotinamide adenine dinucleotide + Prephenate -> 3-(4-Hydroxyphenyl)pyruvate + CO2 + Nicotinamide adenine dinucleotide - reduced in the cytosol. Prephenate dehydrogenase (EC 1.3.1.12), encoded by k141_42_101 or k141_63_23.
- H+ + Prephenate -> CO2 + H2O + Phenylpyruvate in the cytosol. Prephenate dehydratase (EC 4.2.1.51, 4.2.1.91), encoded by k141_42_100.
- H+ + Indolepyruvate <-> CO2 + Indole 3 acetaldehyde in the cytosol. Indole 3 pyruvate decarboxylase (EC 4.1.1.43, 4.1.1.74), no gene assigned.
- H2O + Indole 3 acetaldehyde + Nicotinamide adenine dinucleotide phosphate -> 2 H+ + Indole 3 acetate + Nicotinamide adenine dinucleotide phosphate - reduced in the cytosol. Aldehyde dehydrogenase  indole 3 acetaldehyde  NADP (EC 1.2.1.5), encoded by k141_67_131.